Cardiolipin Biosynthesis CL(14:0/23:0/a-25:0/a-25:0) (SMP0662057)

Organism: Rattus norvegicus
Category: Metabolite Pathway / Metabolic
Propagated by homology from SMP0221541

Description
Cardiolipin (CL) is an important component of the inner mitochondrial membrane where it constitutes about 20% of the total lipid composition. It is essential for the optimal function of numerous enzymes that are involved in mitochondrial energy metabolism (Wikipedia). Cardiolipin biosynthesis occurs mainly in the mitochondria, but there also exists an alternative synthesis route for CDP-diacylglycerol that takes place in the endoplasmic reticulum. This second route may supplement this pathway. All membrane-localized enzymes are coloured dark green in the image. First, dihydroxyacetone phosphate (or glycerone phosphate) from glycolysis is used by the cytosolic enzyme glycerol-3-phosphate dehydrogenase [NAD(+)] to synthesize sn-glycerol 3-phosphate. Second, the mitochondrial outer membrane enzyme glycerol-3-phosphate acyltransferase esterifies an acyl-group to the sn-1 position of sn-glycerol 3-phosphate to form 1-acyl-sn-glycerol 3-phosphate (lysophosphatidic acid or LPA). Third, the enzyme 1-acyl-sn-glycerol-3-phosphate acyltransferase converts LPA into phosphatidic acid (PA or 1,2-diacyl-sn-glycerol 3-phosphate) by esterifying an acyl-group to the sn-2 position of the glycerol backbone. PA is then transferred to the inner mitochondrial membrane to continue cardiolipin synthesis. Fourth, magnesium-dependent phosphatidate cytidylyltransferase catalyzes the conversion of PA into CDP-diacylglycerol. Fifth, CDP-diacylglycerol--glycerol-3-phosphate 3-phosphatidyltransferase synthesizes phosphatidylglycerophosphate (PGP). Sixth, phosphatidylglycerophosphatase and protein-tyrosine phosphatase dephosphorylates PGP to form phosphatidylglycerol (PG). Last, cardiolipin synthase catalyzes the synthesis of cardiolipin by transferring a phosphatidyl group from a second CDP-diacylglycerol to PG. It requires a divalent metal cation cofactor.

References
PMID 15057822, PMID 22673903, PMID 15489334, PMID 15632090